Exchange and demand reactions in an organism or community that the file does not name
Subsystem of SR_BR_Cellulose (itsamit/BovineGut), a genome-scale metabolic model of an organism or community that the file does not name. It holds 104 reactions.

Boundary reactions, extracellular space, both ways: H+; Fumarate; Succinate; L-methionine R-oxide; Pb; PPi; Salicin; L-Proline; Na+; Cd2+; Cbl; GLUM; D-Fructose; H2O; L-Glutamate; Cu2+; L-Arabinose; D-Mannitol; chromate; (R)-3-Hydroxybutanoate; GLCN; NH3; Maltose; Nicotinamide ribonucleotide; Glycerol; L-Methionine; D-Glucose; Sucrose; Dulcose; PAN; Xylose; D-Methionine; L-Aspartate; N-Acetyl-D-glucosamine; L-Alanine; Ursin; XAN; L-Asparagine; Sorbitol; Vitamin B12r; D-Alanine; Galactose; Mg; L-Malate; D-Mannose; Phosphate; K+; Zn2+; L-Tryptophan; Sulfate; fe3; Co2+; L-Methionine S-oxide; 2-Oxoglutarate; Hg2+; TRHL; HYXN; H2S2O3; L-Tyrosine; BIOT; O2; Vitamin B12; Uracil; L-Phenylalanine; CELB; L-Lysine; CO2; Oxidized glutathione; Mn2+; TTP; Cl-; ocdca; L-Isoleucine; Heme; Thiamin; Spermidine; Menaquinone 7; Folate; Myristic acid; Ca2+; Fe2+; N2; L-Arginine; Ornithine; Taurine; GABA; Allantoin; Riboflavin; Amylotriose; Cytosine; Maltohexaose; L-Glutamine; meso-2,6-Diaminopimelate; Lanosterol; CoA; L-Histidine; GTP.
Boundary reactions, c0sr, closed by default: glycogen(n-1).
Boundary reactions, c0sr, both ways: S-Adenosyl-4-methylthio-2-oxobutanoate.
Boundary reactions, extracellular space, leaves the system: Cellulose; Cellulose.
Boundary reactions, c0br, both ways: 4-5-dihydroxy-2-3-pentanedione; glycogen(n-1).
Boundary reactions, cytosol, leaves the system: Biomass.